Citrate cycle (TCA cycle) in Pedobacter heparinus DSM 2366
Subsystem of KBase model GCF_000023825.1, a genome-scale metabolic model of Pedobacter heparinus DSM 2366. It holds 11 reactions and 11 genes.
The model file names no subsystems; reactions are grouped by the subsystem or pathway that their identifiers have in BiGG, VMH, KEGG or MetaCyc, so a group may be only a fragment of its pathway.

1. (S)-malate:NAD+ oxidoreductase, EC 1.1.1.299, 1.1.1.37
   NAD + L-Malate <-> NADH + Oxaloacetate + H+  (cytosol)
   Genes: (PHEP_RS17545 and PHEP_RS05155) or PHEP_RS04350

2. acetyl-CoA:oxaloacetate C-acetyltransferase (thioester-hydrolysing), EC 2.3.3.1, 2.3.3.16, 2.3.3.3
   H2O + Acetyl-CoA + Oxaloacetate -> CoA + H+ + Citrate  (cytosol)
   Genes: PHEP_RS10180

3. citrate hydro-lyase (cis-aconitate-forming), EC 4.2.1.3, 4.2.1.4
   Citrate <-> H2O + cis-Aconitate  (cytosol)
   Genes: PHEP_RS03300

4. isocitrate hydro-lyase (cis-aconitate-forming), EC 4.2.1.3
   Isocitrate <-> H2O + cis-Aconitate  (cytosol)
   Genes: PHEP_RS03300

5. Succinate:CoA ligase (ADP-forming), EC 6.2.1.5
   ATP + CoA + Succinate <-> ADP + Phosphate + Succinyl-CoA  (cytosol)
   Genes: PHEP_RS14970 and PHEP_RS03430

6. succinyl-CoA:enzyme N6-(dihydrolipoyl)lysine S-succinyltransferase, EC 2.3.1.61
   Succinyl-CoA + Dihydrolipoamide <-> CoA + S-Succinyldihydrolipoamide  (cytosol)
   Genes: PHEP_RS18535

7. 3-Carboxy-1-hydroxypropyl-ThPP:lipoamde, EC 1.2.4.2
   Lipoamide + 3-Carboxy-1-hydroxypropyl-ThPP <-> TPP + S-Succinyldihydrolipoamide  (cytosol)
   Genes: PHEP_RS18540

8. 2-Oxoglutarate:Thiamin diphosphate 2-oxidoreductase(decarboxylating, EC 1.2.4.2
   2-Oxoglutarate + TPP + H+ -> CO2 + 3-Carboxy-1-hydroxypropyl-ThPP  (cytosol)
   Genes: PHEP_RS18540

9. (S)-malate hydro-lyase (fumarate-forming), EC 4.2.1.2
   L-Malate <-> H2O + Fumarate  (cytosol)
   Genes: PHEP_RS00800

10. Isocitrate:NADP+ oxidoreductase (decarboxylating), EC 1.1.1.42
   NADP + Isocitrate <-> NADPH + H+ + Oxalosuccinate  (cytosol)
   Genes: PHEP_RS03670

11. oxalosuccinate carboxy-lyase (2-oxoglutarate-forming), EC 1.1.1.42, 4.1.1.-
   H+ + Oxalosuccinate -> CO2 + 2-Oxoglutarate  (cytosol)
   Genes: PHEP_RS03670

Genes: PHEP_RS03670, PHEP_RS18540, PHEP_RS18535, PHEP_RS17545, PHEP_RS05155, PHEP_RS04350, PHEP_RS14970, PHEP_RS03430, PHEP_RS00800, PHEP_RS03300, PHEP_RS10180